One subsystem of AGORA2 Campylobacter coli 7 1, a genome-scale metabolic model of Campylobacter coli 7 1, version 2.01: 3 reactions and 3 genes.

1. 6, 7-Dihydropteridine Reductase, EC 1.5.1.34
   6,7-dihydrobiopterin + proton + Nicotinamide adenine dinucleotide - reduced => Nicotinamide adenine dinucleotide + 5,6,7,8-tetrahydrobiopterin  (cytosol)
   Genes: CCO4_RS03180 or CCO4_RS03175

2. GTP Cyclohydrolase I, EC 3.5.4.16
   GTP + Water => 7,8-dihydroneopterin 3-triphosphate(4-) + Formate + proton  (cytosol)
   Genes: 887281.3.74_1.peg

3. NADPH:6, 7-Dihydropteridine Oxidoreductase Ec:1.5.1.34
   6,7-dihydrobiopterin + proton + Nicotinamide adenine dinucleotide phosphate - reduced => Nicotinamide adenine dinucleotide phosphate + 5,6,7,8-tetrahydrobiopterin  (cytosol)
   Genes: CCO4_RS03180 or CCO4_RS03175

Genes: CCO4_RS03180, CCO4_RS03175, 887281.3.74_1.peg

Subsystem: Tetrahydrobiopterin metabolism